Cardiolipin Biosynthesis CL(12:0/a-15:0/19:0/19:0) (SMP0192163)

Organism: Homo sapiens
Category: Metabolite Pathway / Metabolic

Description
Cardiolipin (CL) is an important component of the inner mitochondrial membrane where it constitutes about 20% of the total lipid composition. It is essential for the optimal function of numerous enzymes that are involved in mitochondrial energy metabolism (Wikipedia). Cardiolipin biosynthesis occurs mainly in the mitochondria, but there also exists an alternative synthesis route for CDP-diacylglycerol that takes place in the endoplasmic reticulum. This second route may supplement this pathway. All membrane-localized enzymes are coloured dark green in the image. First, dihydroxyacetone phosphate (or glycerone phosphate) from glycolysis is used by the cytosolic enzyme glycerol-3-phosphate dehydrogenase [NAD(+)] to synthesize sn-glycerol 3-phosphate. Second, the mitochondrial outer membrane enzyme glycerol-3-phosphate acyltransferase esterifies an acyl-group to the sn-1 position of sn-glycerol 3-phosphate to form 1-acyl-sn-glycerol 3-phosphate (lysophosphatidic acid or LPA). Third, the enzyme 1-acyl-sn-glycerol-3-phosphate acyltransferase converts LPA into phosphatidic acid (PA or 1,2-diacyl-sn-glycerol 3-phosphate) by esterifying an acyl-group to the sn-2 position of the glycerol backbone. PA is then transferred to the inner mitochondrial membrane to continue cardiolipin synthesis. Fourth, magnesium-dependent phosphatidate cytidylyltransferase catalyzes the conversion of PA into CDP-diacylglycerol. Fifth, CDP-diacylglycerol--glycerol-3-phosphate 3-phosphatidyltransferase synthesizes phosphatidylglycerophosphate (PGP). Sixth, phosphatidylglycerophosphatase and protein-tyrosine phosphatase dephosphorylates PGP to form phosphatidylglycerol (PG). Last, cardiolipin synthase catalyzes the synthesis of cardiolipin by transferring a phosphatidyl group from a second CDP-diacylglycerol to PG. It requires a divalent metal cation cofactor.

Proteins
Glycerol-3-phosphate dehydrogenase [NAD(+)], cytoplasmic (GPD1, P21695); 1-Acyl-sn-glycerol-3-phosphate acyltransferase epsilon (AGPAT5, Q9NUQ2); Phosphatidate cytidylyltransferase 2 (CDS2, O95674); CDP-diacylglycerol--glycerol-3-phosphate 3-phosphatidyltransferase, mitochondrial (PGS1, Q32NB8); Phosphatidylglycerophosphatase and protein-tyrosine phosphatase 1 (PTPMT1, Q8WUK0); Cardiolipin synthase (CRLS1, Q9UJA2); Glycerol-3-phosphate acyltransferase

Genes in the diagram
GPAM

Metabolites
Anteisopentadecanoyl-CoA; CDP-DG(19:0/19:0); Coenzyme A; Cytidine monophosphate; Cytidine triphosphate; Dihydroxyacetone phosphate; Glycerol 3-phosphate; Hydrogen Ion; Lauroyl-CoA; LysoPA(12:0/0:0); NAD; NADH; PG(16:0/16:0); Phosphate; Pyrophosphate; Water

Reactions among these elements
1. Dihydroxyacetone phosphate + NADH => Glycerol 3-phosphate + NAD; catalysed by Glycerol-3-phosphate dehydrogenase [NAD(+)], cytoplasmic (GPD1)
2. Lauroyl-CoA + Glycerol 3-phosphate => Coenzyme A + LysoPA(12:0/0:0); catalysed by Glycerol-3-phosphate acyltransferase (GPAM), glycerol-3-phosphate acyltransferase

References
PMID 16678169, PMID 21173190, PMID 22409430, PMID 16460752, PMID 24549054, PMID 7772607, PMID 14702039, PMID 17974005